# Glycolysis / Gluconeogenesis - Peribacillus sp. JNUCC41
KEGG pathway perj00010
Organism: Peribacillus sp. JNUCC41 (Prokaryotes > Bacteria > Bacilli > Peribacillus)
The steps and any description are KEGG's general ones. This genome's genes are matched to them by orthology.
Class: Metabolism > Carbohydrate metabolism

Glycolysis is the process of converting glucose into pyruvate and generating small amounts of ATP (energy) and NADH (reducing power). It is a central pathway that produces important precursor metabolites: six-carbon compounds of glucose-6P and fructose-6P and three-carbon compounds of glycerone-P, glyceraldehyde-3P, glycerate-3P, phosphoenolpyruvate, and pyruvate. Acetyl-CoA, another important precursor metabolite, is produced by oxidative decarboxylation of pyruvate. When the enzyme genes of this pathway are examined in completely sequenced genomes, the reaction steps of three-carbon compounds from glycerone-P to pyruvate form a conserved core module, which is found in almost all organisms and which sometimes contains operon structures in bacterial genomes. Gluconeogenesis is a synthesis pathway of glucose from noncarbohydrate precursors. It is essentially a reversal of glycolysis with minor variations of alternative paths.

Glycolysis (Embden-Meyerhof pathway), glucose => pyruvate (module M00001, complete in this genome):
1. alpha-D-Glucose => alpha-D-Glucose 6-phosphate. ATP + alpha-D-Glucose <=> ADP + alpha-D-Glucose 6-phosphate (R01786, EC 2.7.1.2). Catalysed by glucokinase: JNUCC41_25990.
2. alpha-D-Glucose 6-phosphate <=> D-Fructose 6-phosphate (R13199, EC 5.3.1.9). Catalysed by glucose-6-phosphate isomerase: JNUCC41_06615.
3. D-Fructose 6-phosphate => D-Fructose 1,6-bisphosphate. ATP + D-Fructose 6-phosphate <=> ADP + D-Fructose 1,6-bisphosphate (R00756, EC 2.7.1.11). Catalysed by 6-phosphofructokinase 1: pfkA (JNUCC41_01405).
4. D-Fructose 1,6-bisphosphate <=> Glycerone phosphate + D-Glyceraldehyde 3-phosphate (R01068, EC 4.1.2.13). Catalysed by fructose-bisphosphate aldolase, class II: JNUCC41_08170, JNUCC41_13900.
5. Glycerone phosphate <=> D-Glyceraldehyde 3-phosphate. D-Glyceraldehyde 3-phosphate <=> Glycerone phosphate (R01015, EC 5.3.1.1). Catalysed by triosephosphate isomerase (TIM): JNUCC41_07345.
6. D-Glyceraldehyde 3-phosphate <=> 3-Phospho-D-glyceroyl phosphate. D-Glyceraldehyde 3-phosphate + Orthophosphate + NAD+ <=> 3-Phospho-D-glyceroyl phosphate + NADH + H+ (R01061, EC 1.2.1.12, 1.2.1.59). Catalysed by glyceraldehyde 3-phosphate dehydrogenase (phosphorylating): gap (JNUCC41_07355); glyceraldehyde-3-phosphate dehydrogenase (NAD(P)+) (phosphorylating): JNUCC41_01315. Alternatively: D-Glyceraldehyde 3-phosphate + Orthophosphate + NADP+ <=> 3-Phospho-D-glyceroyl phosphate + NADPH + H+ (R01063, EC 1.2.1.59). Catalysed by glyceraldehyde-3-phosphate dehydrogenase (NAD(P)+) (phosphorylating): JNUCC41_01315.
7. 3-Phospho-D-glyceroyl phosphate <=> 3-Phospho-D-glycerate. ATP + 3-Phospho-D-glycerate <=> ADP + 3-Phospho-D-glyceroyl phosphate (R01512, EC 2.7.2.3). Catalysed by phosphoglycerate kinase: JNUCC41_07350.
8. 3-Phospho-D-glycerate <=> 2-Phospho-D-glycerate. 2-Phospho-D-glycerate <=> 3-Phospho-D-glycerate (R01518, EC 5.4.2.11, 5.4.2.12). Catalysed by 2,3-bisphosphoglycerate-dependent phosphoglycerate mutase: JNUCC41_03790, JNUCC41_17465; 2,3-bisphosphoglycerate-independent phosphoglycerate mutase: JNUCC41_07340.
9. 2-Phospho-D-glycerate <=> Phosphoenolpyruvate. 2-Phospho-D-glycerate <=> Phosphoenolpyruvate + H2O (R00658, EC 4.2.1.11). Catalysed by enolase 1/2/3: eno (JNUCC41_07335).
10. Phosphoenolpyruvate => Pyruvate. ATP + Pyruvate <=> ADP + Phosphoenolpyruvate (R00200, EC 2.7.1.40). Catalysed by pyruvate kinase: pyk (JNUCC41_01400).

Gluconeogenesis, oxaloacetate => fructose-6P (module M00003, complete in this genome):
1. Oxaloacetate => Phosphoenolpyruvate. ATP + Oxaloacetate <=> ADP + Phosphoenolpyruvate + CO2 (R00341, EC 4.1.1.49). Catalysed by phosphoenolpyruvate carboxykinase (ATP): pckA (JNUCC41_05940).
2. Phosphoenolpyruvate <=> 2-Phospho-D-glycerate. Reaction R00658 (eno), as in step 9 of module M00001.
3. 2-Phospho-D-glycerate <=> 3-Phospho-D-glycerate. Reaction R01518 (JNUCC41_03790, JNUCC41_17465, JNUCC41_07340), as in step 8 of module M00001.
4. 3-Phospho-D-glycerate <=> 3-Phospho-D-glyceroyl phosphate. Reaction R01512 (JNUCC41_07350), as in step 7 of module M00001.
5. 3-Phospho-D-glyceroyl phosphate <=> D-Glyceraldehyde 3-phosphate. Reaction R01061 (gap, JNUCC41_01315), as in step 6 of module M00001. Alternatively: Reaction R01063 (JNUCC41_01315), as in step 6 of module M00001.
6. D-Glyceraldehyde 3-phosphate <=> Glycerone phosphate. Reaction R01015 (JNUCC41_07345), as in step 5 of module M00001.
7. Glycerone phosphate + D-Glyceraldehyde 3-phosphate <=> D-Fructose 1,6-bisphosphate. Reaction R01068 (JNUCC41_08170, JNUCC41_13900), as in step 4 of module M00001.
8. D-Fructose 1,6-bisphosphate => D-Fructose 6-phosphate. D-Fructose 1,6-bisphosphate + H2O <=> D-Fructose 6-phosphate + Orthophosphate (R00762, EC 3.1.3.11). Catalysed by fructose-1,6-bisphosphatase II: glpX (JNUCC41_08155).

Pyruvate oxidation, pyruvate => acetyl-CoA (module M00307, complete in this genome):
1. Pyruvate + Thiamin diphosphate => 2-(alpha-Hydroxyethyl)thiamine diphosphate. Pyruvate + Thiamin diphosphate <=> 2-(alpha-Hydroxyethyl)thiamine diphosphate + CO2 (R00014, EC 1.2.4.1). Catalysed by pyruvate dehydrogenase E1 component subunit alpha: pdhA (JNUCC41_14310), pdhA (JNUCC41_16170); pyruvate dehydrogenase E1 component subunit beta: JNUCC41_14315, JNUCC41_16175.
2. 2-(alpha-Hydroxyethyl)thiamine diphosphate + Enzyme N6-(lipoyl)lysine <=> [Dihydrolipoyllysine-residue acetyltransferase] S-acetyldihydrolipoyllysine + Thiamin diphosphate (R03270, EC 1.2.4.1). Catalysed by pyruvate dehydrogenase E1 component subunit alpha: pdhA; pyruvate dehydrogenase E1 component subunit beta: JNUCC41_14315, JNUCC41_16175.
3. [Dihydrolipoyllysine-residue acetyltransferase] S-acetyldihydrolipoyllysine <=> Acetyl-CoA + Enzyme N6-(dihydrolipoyl)lysine. Acetyl-CoA + Enzyme N6-(dihydrolipoyl)lysine <=> CoA + [Dihydrolipoyllysine-residue acetyltransferase] S-acetyldihydrolipoyllysine (R02569, EC 2.3.1.12). Catalysed by pyruvate dehydrogenase E2 component (dihydrolipoyllysine-residue acetyltransferase): JNUCC41_14320, JNUCC41_16180, JNUCC41_21775.
* Alternative to steps 1-3: Pyruvate => Acetyl-CoA. Pyruvate + CoA + NAD+ <=> Acetyl-CoA + CO2 + NADH + H+ (R00209, EC 1.2.1.104). Catalysed by pyruvate dehydrogenase E1 component subunit alpha: pdhA; pyruvate dehydrogenase E1 component subunit beta: JNUCC41_14315, JNUCC41_16175; dihydrolipoyl dehydrogenase: lpdA (JNUCC41_14325), lpdA (JNUCC41_16185), lpdA (JNUCC41_21710), lpdA (JNUCC41_21780), lpdA (JNUCC41_25680); pyruvate dehydrogenase E2 component (dihydrolipoyllysine-residue acetyltransferase): JNUCC41_14320, JNUCC41_16180, JNUCC41_21775. Alternatively: 2 Reduced ferredoxin + Acetyl-CoA + CO2 + 2 H+ <=> 2 Oxidized ferredoxin + Pyruvate + CoA (R01196, EC 1.2.7.11). Catalysed by 2-oxoglutarate/2-oxoacid ferredoxin oxidoreductase subunit alpha: JNUCC41_17390; 2-oxoglutarate/2-oxoacid ferredoxin oxidoreductase subunit beta: JNUCC41_17395.
4. Enzyme N6-(dihydrolipoyl)lysine <=> Enzyme N6-(lipoyl)lysine. Enzyme N6-(dihydrolipoyl)lysine + NAD+ <=> Enzyme N6-(lipoyl)lysine + NADH + H+ (R07618, EC 1.8.1.4). Catalysed by dihydrolipoyl dehydrogenase: lpdA.

Further reactions:
* alpha-D-Glucose <=> beta-D-Glucose (R01602, EC 5.1.3.3). Catalysed by aldose 1-epimerase: JNUCC41_15550, JNUCC41_18055.
* beta-D-Glucose => beta-D-Glucose 6-phosphate. ATP + beta-D-Glucose <=> ADP + beta-D-Glucose 6-phosphate (R01600, EC 2.7.1.2). Catalysed by glucokinase: JNUCC41_25990.
* alpha-D-Glucose 6-phosphate <=> beta-D-Glucose 6-phosphate (R02739, EC 5.3.1.9). Catalysed by glucose-6-phosphate isomerase: JNUCC41_06615.
* alpha-D-Glucose 6-phosphate <=> beta-D-Fructose 6-phosphate (R02740, EC 5.3.1.9). Catalysed by glucose-6-phosphate isomerase: JNUCC41_06615.
* Acetyl-CoA => Acetate. ATP + Acetate + CoA <=> ADP + Acetyl-CoA + Orthophosphate (R00229, EC 6.2.1.13). Catalysed by acetate---CoA ligase (ADP-forming): JNUCC41_21415.
* Acetate => Acetyl-CoA. ATP + Acetate + CoA <=> AMP + Diphosphate + Acetyl-CoA (R00235, EC 6.2.1.1). Catalysed by acetyl-CoA synthetase: JNUCC41_01590, acsA (JNUCC41_01645), JNUCC41_19855.
* Acetaldehyde <=> Acetate. Acetaldehyde + NAD+ + H2O <=> Acetate + NADH + H+ (R00710, EC 1.2.1.3). Catalysed by aldehyde dehydrogenase (NAD+): JNUCC41_13525, JNUCC41_14060, JNUCC41_15595, JNUCC41_22885.
* Ethanol <=> Acetaldehyde. Ethanol + NAD+ <=> Acetaldehyde + NADH + H+ (R00754, EC 1.1.1.1). Catalysed by S-(hydroxymethyl)glutathione dehydrogenase / alcohol dehydrogenase: JNUCC41_12980, JNUCC41_22005; alcohol dehydrogenase, propanol-preferring: adhP (JNUCC41_11375); alcohol dehydrogenase: JNUCC41_21745.
* D-Glucose 1-phosphate <=> alpha-D-Glucose 6-phosphate (R00959, EC 5.4.2.2). Catalysed by phosphoglucomutase: JNUCC41_13695, JNUCC41_22345.
* D-Glucose => alpha-D-Glucose 6-phosphate. Protein N(pi)-phospho-L-histidine + D-Glucose <=> Protein histidine + alpha-D-Glucose 6-phosphate (R02738, EC 2.7.1.199). Catalysed by sugar PTS system EIIA component: JNUCC41_03595; maltose/glucose PTS system EIICB component: JNUCC41_04080; glucose PTS system EIICBA or EIICB component: JNUCC41_11015.
* Salicin => Salicin 6-phosphate. Protein N(pi)-phospho-L-histidine + Salicin <=> Protein histidine + Salicin 6-phosphate (R04394, EC 2.7.1.-). Catalysed by sugar PTS system EIIA component: JNUCC41_03595.
* Salicin 6-phosphate => beta-D-Glucose 6-phosphate. Salicin 6-phosphate + H2O <=> Salicyl alcohol + beta-D-Glucose 6-phosphate (R05134, EC 3.2.1.86). Catalysed by 6-phospho-beta-glucosidase: JNUCC41_17525, JNUCC41_24350; 6-phospho-beta-glucosidase: JNUCC41_15470.
* Arbutin => Arbutin 6-phosphate. Protein N(pi)-phospho-L-histidine + Arbutin <=> Protein histidine + Arbutin 6-phosphate (R05132, EC 2.7.1.-). Catalysed by sugar PTS system EIIA component: JNUCC41_03595.
* Arbutin 6-phosphate => beta-D-Glucose 6-phosphate. Arbutin 6-phosphate + H2O <=> Hydroquinone + beta-D-Glucose 6-phosphate (R05133, EC 3.2.1.86). Catalysed by 6-phospho-beta-glucosidase: JNUCC41_17525, JNUCC41_24350; 6-phospho-beta-glucosidase: JNUCC41_15470.

Compounds on the reference map, across all species:
Pyruvate; Acetyl-CoA; D-Glucose; Acetate; Oxaloacetate; Thiamin diphosphate; Phosphoenolpyruvate; Acetaldehyde; D-Fructose 6-phosphate; D-Glucose 1-phosphate; Glycerone phosphate; D-Glyceraldehyde 3-phosphate; (S)-Lactate; 3-Phospho-D-glycerate; beta-D-Glucose; 3-Phospho-D-glyceroyl phosphate; alpha-D-Glucose; D-Fructose 1,6-bisphosphate; Ethanol; 2-Phospho-D-glycerate; alpha-D-Glucose 6-phosphate; 2,3-Bisphospho-D-glycerate; beta-D-Glucose 6-phosphate; Salicin; 2-(alpha-Hydroxyethyl)thiamine diphosphate; Arbutin; Arbutin 6-phosphate; Salicin 6-phosphate; Enzyme N6-(lipoyl)lysine; Enzyme N6-(dihydrolipoyl)lysine; [Dihydrolipoyllysine-residue acetyltransferase] S-acetyldihydrolipoyllysine

Modules complete in this genome:
* Glycolysis, core module involving three-carbon compounds (M00002)
* Gluconeogenesis, oxaloacetate => fructose-6P (M00003)
* Glycolysis (Embden-Meyerhof pathway), glucose => pyruvate (M00001)
* Pyruvate oxidation, pyruvate => acetyl-CoA (M00307)

Related pathways:
* Citrate cycle (TCA cycle); Pentose phosphate pathway; Starch and sucrose metabolism; Pyruvate metabolism; Propanoate metabolism; Carbon fixation by Calvin cycle
